Organism: Homo sapiens
Category: Metabolic

Summary:
A triglyceride (TG, triacylglycerol, TAG, or triacylglyceride) is an ester derived from glycerol and three fatty acids. Triglycerides are the main constituents of body fat in humans and other animals, as well as vegetable fat. They are also present in the blood to enable the bidirectional transference of adipose fat and blood glucose from the liver, and are a major component of human skin oils. (Wikipedia) De novo biosynthesis of triglycerides is also known as the phosphatidic acid pathway, and it is mainly associated with the liver and adipose tissue. All membrane-localized enzymes are coloured dark green in the image. First, dihydroxyacetone phosphate (or glycerone phosphate) from glycolysis is used by the cytosolic enzyme glycerol-3-phosphate dehydrogenase [NAD(+)] to synthesize sn-glycerol 3-phosphate. Second, the mitochondrial outer membrane enzyme glycerol-3-phosphate acyltransferase esterifies an acyl-group to the sn-1 position of sn-glycerol 3-phosphate to form 1-acyl-sn-glycerol 3-phosphate (lysophosphatidic acid or LPA). The next three steps are localized to the endoplasmic reticulum membrane. The enzyme 1-acyl-sn-glycerol-3-phosphate acyltransferase converts LPA into phosphatidic acid (1,2-diacyl-sn-glycerol 3-phosphate) by esterifying an acyl-group to the sn-2 position of the glycerol backbone. Next, magnesium-dependent phosphatidate phosphatase catalyzes the conversion of phosphatidic acid into diacylglycerol. Last, the enzyme diacylglycerol O-acyltransferase synthesizes triacylglycerol from diacylglycerol and a fatty acyl-CoA.

Reactions and transport:
1. NADH + Dihydroxyacetone phosphate + Hydrogen Ion => NAD + Glycerol 3-phosphate; catalyst: Glycerol-3-phosphate dehydrogenase [NAD(+)], cytoplasmic (GPD1)
2. Arachidonyl-CoA + Glycerol 3-phosphate => Coenzyme A + LPA(20:4(5Z,8Z,11Z,14Z)/0:0); catalyst: Glycerol-3-phosphate acyltransferase 1, mitochondrial (GPAM)
3. Nervonoyl-CoA + LPA(20:4(5Z,8Z,11Z,14Z)/0:0) => Coenzyme A + PA(20:4(5Z,8Z,11Z,14Z)/24:1(15Z)); catalyst: 1-acyl-sn-glycerol-3-phosphate acyltransferase alpha (AGPAT1)
4. Water + PA(20:4(5Z,8Z,11Z,14Z)/24:1(15Z)) => DG(20:4(5Z,8Z,11Z,14Z)/24:1(15Z)/0:0) + Phosphate; catalyst: Phosphatidate phosphatase LPIN1 (LPIN1)
5. DG(20:4(5Z,8Z,11Z,14Z)/24:1(15Z)/0:0) + Stearidonoyl-CoA => Coenzyme A + TG(20:4(5Z,8Z,11Z,14Z)/24:1(15Z)/18:4(6Z,9Z,12Z,15Z)); catalyst: Diacylglycerol O-acyltransferase 1 (DGAT1)

Linked pathways:
Glycolysis via Dihydroxyacetone phosphate

Proteins:
Glycerol-3-phosphate acyltransferase 1, mitochondrial (GPAM, Q9HCL2); Glycerol-3-phosphate dehydrogenase [NAD(+)], cytoplasmic (GPD1, P21695); 1-acyl-sn-glycerol-3-phosphate acyltransferase alpha (AGPAT1, Q99943); Diacylglycerol O-acyltransferase 1 (DGAT1, O75907); Phosphatidate phosphatase LPIN1 (LPIN1, Q14693)

Metabolites:
Arachidonyl-CoA; Coenzyme A; DG(20:4(5Z,8Z,11Z,14Z)/24:1(15Z)/0:0); Dihydroxyacetone phosphate; Glycerol 3-phosphate; Hydrogen Ion; LPA(20:4(5Z,8Z,11Z,14Z)/0:0); NAD; NADH; Nervonoyl-CoA; PA(20:4(5Z,8Z,11Z,14Z)/24:1(15Z)); Phosphate; Stearidonoyl-CoA; TG(20:4(5Z,8Z,11Z,14Z)/24:1(15Z)/18:4(6Z,9Z,12Z,15Z)); Water

References:
PMID 18238778, PMID 21873652, PMID 16214399, PMID 8944226, PMID 24549054, PMID 7772607, PMID 14702039, PMID 17974005

Pathway: De Novo Triacylglycerol Biosynthesis TG(20:4(5Z,8Z,11Z,14Z)/24:1(15Z)/18:4(6Z,9Z,12Z,15Z)) (SMP0024857, PW025732)